6-gingerol analog biosynthesis (engineered) in Nostoc punctiforme
Subsystem of Nostoc-punctiforme (paromita98/RECONSTRUCTION-OF-GENOME-SCALE-METABOLIC-MODEL), a genome-scale metabolic model of Nostoc punctiforme. It holds 39 reactions and 2 genes.

1. Butanoate:CoA ligase (AMP-forming), EC 6.2.1.3
   ATP + CoA + Butyrate → PPi + H+ + AMP + Butyryl-CoA  (cytosol)
   Genes: NC_010628_1_2510864_2509407

2. Palmitate:CoA ligase (AMP-forming), EC 6.2.1.3
   ATP + CoA + Palmitate → PPi + H+ + AMP + Palmitoyl-CoA  (cytosol)
   Genes: NC_010628_1_2510864_2509407

3. 4-Coumarate:CoA ligase (AMP-forming), EC 6.2.1.12
   ATP + CoA + 4-Coumarate → PPi + H+ + AMP + 4-Coumaroyl-CoA  (cytosol)

4. Caffeate:CoA ligase (AMP-forming), EC 6.2.1.12
   ATP + CoA + Caffeate → PPi + H+ + AMP + Caffeoyl-CoA  (cytosol)

5. Ferulate:CoA ligase (AMP-forming), EC 6.2.1.34
   ATP + CoA + Ferulate → PPi + H+ + AMP + Feruloyl-CoA  (cytosol)
   Genes: NC_010628_1_2510870_2509419

6. Sinapate:CoA ligase (AMP-forming), EC 6.2.1.12
   ATP + CoA + Sinapate → PPi + H+ + AMP + Sinapoyl-CoA  (cytosol)

7. trans-Cinnamate:CoA ligase (AMP-forming), EC 6.2.1.12
   ATP + CoA + (E)-Cinnamate → PPi + H+ + AMP + Cinnamoyl-CoA  (cytosol)

8. 4-coumarate:CoA ligase (AMP-forming), EC 6.2.1.12
   ATP + CoA + 5-Hydroxyferulate → PPi + AMP + 5-Hydroxyferuloyl-CoA  (cytosol)

9. FACOAL140(ISO), EC 6.2.1.3
   ATP + CoA + fa1 → PPi + AMP + fa1coa  (cytosol)
   Genes: NC_010628_1_2510864_2509407

10. FACOAL150(anteiso), EC 6.2.1.3
   ATP + CoA + fa4 → PPi + AMP + fa4coa  (cytosol)
   Genes: NC_010628_1_2510864_2509407

11. FACOAL150(ISO), EC 6.2.1.3
   ATP + CoA + fa3 → PPi + AMP + fa3coa  (cytosol)
   Genes: NC_010628_1_2510864_2509407

12. FACOAL160(ISO), EC 6.2.1.3
   ATP + CoA + fa6 → PPi + AMP + fa6coa  (cytosol)
   Genes: NC_010628_1_2510864_2509407

13. FACOAL170(anteiso), EC 6.2.1.3
   ATP + CoA + fa12 → PPi + AMP + fa12coa  (cytosol)
   Genes: NC_010628_1_2510864_2509407

14. FACOAL170(ISO), EC 6.2.1.3
   ATP + CoA + fa11 → PPi + AMP + fa11coa  (cytosol)
   Genes: NC_010628_1_2510864_2509407

15. acyl-coenzyme A ligase, EC 6.2.1.3
   ATP + CoA + Myristic acid → PPi + H+ + AMP + Myristoyl-CoA  (cytosol)
   Genes: NC_010628_1_2510864_2509407

16. fatty-acid-CoA ligase (decanoate transport via vectoral Co-A coupling), EC 6.2.1.3
   ATP [cytosol] + CoA [cytosol] + H+ [extracellular space] + Decanoate [extracellular space] → PPi [cytosol] + 2 H+ [cytosol] + AMP [cytosol] + Decanoyl-CoA [cytosol]
   Genes: NC_010628_1_2510864_2509407

17. fatty-acid-CoA ligase (dodecanoate transport via vectoral Co-A coupling), EC 6.2.1.3
   ATP [cytosol] + CoA [cytosol] + H+ [extracellular space] + ddca [extracellular space] → PPi [cytosol] + 2 H+ [cytosol] + AMP [cytosol] + Lauroyl-CoA [cytosol]
   Genes: NC_010628_1_2510864_2509407

18. fatty-acid-CoA ligase (tetradecanoate transport via vectoral Co-A coupling), EC 6.2.1.3
   ATP [cytosol] + CoA [cytosol] + H+ [extracellular space] + Myristic acid [extracellular space] → PPi [cytosol] + 2 H+ [cytosol] + AMP [cytosol] + Myristoyl-CoA [cytosol]
   Genes: NC_010628_1_2510864_2509407

19. fatty-acid-CoA ligase (tetradecenoate transport via vectoral Co-A coupling), EC 6.2.1.3
   ATP [cytosol] + CoA [cytosol] + H+ [extracellular space] + tetradecenoate [extracellular space] → PPi [cytosol] + H+ [cytosol] + AMP [cytosol] + Tetradecenoyl-CoA [cytosol]
   Genes: NC_010628_1_2510864_2509407

20. fatty-acid-CoA ligase (hexadecanoate transport via vectoral Co-A coupling), EC 6.2.1.3
   ATP [cytosol] + CoA [cytosol] + H+ [extracellular space] + Palmitate [extracellular space] → PPi [cytosol] + 2 H+ [cytosol] + AMP [cytosol] + Palmitoyl-CoA [cytosol]
   Genes: NC_010628_1_2510864_2509407

21. fatty-acid-CoA ligase (hexadecenoate transport via vectoral Co-A coupling), EC 6.2.1.3
   ATP [cytosol] + CoA [cytosol] + H+ [extracellular space] + hexadecenoate [extracellular space] → PPi [cytosol] + H+ [cytosol] + AMP [cytosol] + Hexadecenoyl-CoA [cytosol]
   Genes: NC_010628_1_2510864_2509407

22. fatty-acid-CoA ligase (octadecanoate transport via vectoral Co-A coupling), EC 6.2.1.3
   ATP [cytosol] + CoA [cytosol] + H+ [extracellular space] + ocdca [extracellular space] → PPi [cytosol] + 2 H+ [cytosol] + AMP [cytosol] + strcoa [cytosol]
   Genes: NC_010628_1_2510864_2509407

23. fatty-acid-CoA ligase (octadecenoate transport via vectoral Co-A coupling), EC 6.2.1.3
   ATP [cytosol] + CoA [cytosol] + H+ [extracellular space] + octadecenoate [extracellular space] → PPi [cytosol] + H+ [cytosol] + AMP [cytosol] + Octadecenoyl-CoA [cytosol]
   Genes: NC_010628_1_2510864_2509407

24. fatty-acid-CoA ligase (hexanoate transport via vectoral Co-A coupling), EC 6.2.1.3
   ATP [cytosol] + CoA [cytosol] + H+ [extracellular space] + Hexanoate [extracellular space] → PPi [cytosol] + 2 H+ [cytosol] + AMP [cytosol] + Hexanoyl-CoA [cytosol]
   Genes: NC_010628_1_2510864_2509407

25. fatty-acid-CoA ligase (octanoate transport via vectoral Co-A coupling), EC 6.2.1.3
   ATP [cytosol] + CoA [cytosol] + H+ [extracellular space] + octanoate [extracellular space] → PPi [cytosol] + 2 H+ [cytosol] + AMP [cytosol] + Octanoyl-CoA [cytosol]
   Genes: NC_010628_1_2510864_2509407

26. octanoyl-CoA ligase, EC 6.2.1.3
   ATP + CoA + octanoate → PPi + H+ + AMP + Octanoyl-CoA  (cytosol)
   Genes: NC_010628_1_2510864_2509407

27. fatty-acid--CoA ligase (octadecynoate), EC 6.2.1.3
   ATP + CoA + octadecynoate → PPi + AMP + Octadecynoyl-CoA  (cytosol)
   Genes: NC_010628_1_2510864_2509407

28. acyl-coenzyme A ligase, EC 6.2.1.3
   ATP + CoA + ocdca → PPi + H+ + AMP + strcoa  (cytosol)
   Genes: NC_010628_1_2510864_2509407

29. acyl-coenzyme A ligase, EC 6.2.1.3
   ATP + CoA + ddca → PPi + H+ + AMP + Lauroyl-CoA  (cytosol)
   Genes: NC_010628_1_2510864_2509407

30. fatty-acid--CoA ligase (decanoate), peroxisomal, EC 6.2.1.3
   ATP + CoA + Decanoate → PPi + H+ + AMP + Decanoyl-CoA  (cytosol)
   Genes: NC_010628_1_2510864_2509407

31. fatty-acid--CoA ligase (Iso-C16:1), EC 6.2.1.3
   ATP + CoA + Fatty acid (Iso-C16:1) ⇌ PPi + H+ + AMP + Iso-C16:1 CoA  (cytosol)
   Genes: NC_010628_1_2510864_2509407

32. fatty-acid--CoA ligase (anteiso-C17:1), EC 6.2.1.3
   ATP + CoA + Fatty acid (Anteiso-C17:1) ⇌ PPi + H+ + AMP + Anteiso-C17:1 CoA  (cytosol)
   Genes: NC_010628_1_2510864_2509407

33. fatty-acid--CoA ligase (Iso-C17:1), EC 6.2.1.3
   ATP + CoA + Fatty acid (Iso-C17:1) ⇌ PPi + H+ + AMP + Iso-C17:1 CoA  (cytosol)
   Genes: NC_010628_1_2510864_2509407

34. fatty-acid--CoA ligase (Iso-C14:0), EC 6.2.1.3
   ATP + CoA + fa1 → PPi + AMP + Iso-C14:0 CoA  (cytosol)
   Genes: NC_010628_1_2510864_2509407

35. fatty-acid--CoA ligase (anteiso-C15:0), EC 6.2.1.3
   ATP + CoA + fa4 → PPi + AMP + Anteiso-C15:0 CoA  (cytosol)
   Genes: NC_010628_1_2510864_2509407

36. fatty-acid--CoA ligase (Iso-C15:0), EC 6.2.1.3
   ATP + CoA + fa3 → PPi + AMP + Iso-C15:0 CoA  (cytosol)
   Genes: NC_010628_1_2510864_2509407

37. fatty-acid--CoA ligase (Iso-C16:0), EC 6.2.1.3
   ATP + CoA + fa6 → PPi + AMP + Iso-C16:0 CoA  (cytosol)
   Genes: NC_010628_1_2510864_2509407

38. fatty-acid--CoA ligase (Iso-C17:0), EC 6.2.1.3
   ATP + CoA + fa11 → PPi + AMP + Iso-C17:0 CoA  (cytosol)
   Genes: NC_010628_1_2510864_2509407

39. acyl coa transferase (c18:1(c9)), EC 6.2.1.3
   ATP + CoA + Oleate → PPi + H+ + AMP + cis-octadec-9-enoyl-coa  (cytosol)
   Genes: NC_010628_1_2510864_2509407

Genes: NC_010628_1_2510864_2509407, NC_010628_1_2510870_2509419